# Lysine biosynthesis - Neisseria meningitidis M04-240196 (serogroup B)
KEGG pathway nmq00300
Organism: Neisseria meningitidis M04-240196 (serogroup B) (Prokaryotes > Bacteria > Betaproteobacteria > Neisseria)
The steps and any description are KEGG's general ones. This genome's genes are matched to them by orthology.
Class: Metabolism > Amino acid metabolism

Lysine biosynthesis, succinyl-DAP pathway, aspartate => lysine (module M00016, complete in this genome):
1) L-Aspartate => 4-Phospho-L-aspartate. ATP + L-Aspartate <=> ADP + 4-Phospho-L-aspartate (R00480, EC 2.7.2.4). Catalysed by aspartate kinase: lysC (NMBM04240196_0719).
2) 4-Phospho-L-aspartate => L-Aspartate 4-semialdehyde. L-Aspartate 4-semialdehyde + Orthophosphate + NADP+ <=> 4-Phospho-L-aspartate + NADPH + H+ (R02291, EC 1.2.1.11). Catalysed by aspartate-semialdehyde dehydrogenase: asd (NMBM04240196_2022).
3) L-Aspartate 4-semialdehyde => (2S,4S)-4-Hydroxy-2,3,4,5-tetrahydrodipicolinate. L-Aspartate 4-semialdehyde + Pyruvate <=> (2S,4S)-4-Hydroxy-2,3,4,5-tetrahydrodipicolinate + H2O (R10147, EC 4.3.3.7). Catalysed by 4-hydroxy-tetrahydrodipicolinate synthase: dapA (NMBM04240196_1231).
4) (2S,4S)-4-Hydroxy-2,3,4,5-tetrahydrodipicolinate => 2,3,4,5-Tetrahydrodipicolinate. 2,3,4,5-Tetrahydrodipicolinate + NAD+ + H2O <=> (2S,4S)-4-Hydroxy-2,3,4,5-tetrahydrodipicolinate + NADH + H+ (R04198, EC 1.17.1.8). Catalysed by 4-hydroxy-tetrahydrodipicolinate reductase: dapB (NMBM04240196_0208). Alternatively: 2,3,4,5-Tetrahydrodipicolinate + NADP+ + H2O <=> (2S,4S)-4-Hydroxy-2,3,4,5-tetrahydrodipicolinate + NADPH + H+ (R04199, EC 1.17.1.8). Catalysed by 4-hydroxy-tetrahydrodipicolinate reductase: dapB.
5) 2,3,4,5-Tetrahydrodipicolinate => N-Succinyl-2-L-amino-6-oxoheptanedioate. Succinyl-CoA + 2,3,4,5-Tetrahydrodipicolinate + H2O <=> CoA + N-Succinyl-2-L-amino-6-oxoheptanedioate (R04365, EC 2.3.1.117). Catalysed by 2,3,4,5-tetrahydropyridine-2,6-dicarboxylate N-succinyltransferase: dapD (NMBM04240196_0343).
6) N-Succinyl-2-L-amino-6-oxoheptanedioate <=> N-Succinyl-LL-2,6-diaminoheptanedioate. N-Succinyl-LL-2,6-diaminoheptanedioate + 2-Oxoglutarate <=> N-Succinyl-2-L-amino-6-oxoheptanedioate + L-Glutamate (R04475, EC 2.6.1.17). Catalysed by acetylornithine/N-succinyldiaminopimelate aminotransferase: argD (NMBM04240196_0835); N-succinyldiaminopimelate aminotransferase: NMBM04240196_1268.
7) N-Succinyl-LL-2,6-diaminoheptanedioate => LL-2,6-Diaminoheptanedioate. N-Succinyl-LL-2,6-diaminoheptanedioate + H2O <=> Succinate + LL-2,6-Diaminoheptanedioate (R02734, EC 3.5.1.18). Catalysed by succinyl-diaminopimelate desuccinylase: dapE (NMBM04240196_0687).
8) LL-2,6-Diaminoheptanedioate <=> meso-2,6-Diaminoheptanedioate (R02735, EC 5.1.1.7). Catalysed by diaminopimelate epimerase: dapF (NMBM04240196_1403).
9) meso-2,6-Diaminoheptanedioate => L-Lysine. meso-2,6-Diaminoheptanedioate <=> L-Lysine + CO2 (R00451, EC 4.1.1.20). Catalysed by diaminopimelate decarboxylase: lysA (NMBM04240196_1913).

Further reactions:
- meso-2,6-Diaminoheptanedioate => UDP-N-acetylmuramoyl-L-alanyl-gamma-D-glutamyl-meso-2,6-diaminopimelate. ATP + UDP-N-acetylmuramoyl-L-alanyl-D-glutamate + meso-2,6-Diaminoheptanedioate <=> ADP + Orthophosphate + UDP-N-acetylmuramoyl-L-alanyl-gamma-D-glutamyl-meso-2,6-diaminopimelate (R02788, EC 6.3.2.13). Catalysed by UDP-N-acetylmuramoyl-L-alanyl-D-glutamate--2,6-diaminopimelate ligase: murE (NMBM04240196_0422).
- UDP-N-acetylmuramoyl-L-alanyl-gamma-D-glutamyl-meso-2,6-diaminopimelate => UDP-N-acetylmuramoyl-L-alanyl-D-glutamyl-6-carboxy-L-lysyl-D-alanyl-D-alanine. ATP + UDP-N-acetylmuramoyl-L-alanyl-gamma-D-glutamyl-meso-2,6-diaminopimelate + D-Alanyl-D-alanine <=> ADP + Orthophosphate + UDP-N-acetylmuramoyl-L-alanyl-D-glutamyl-6-carboxy-L-lysyl-D-alanyl-D-alanine (R04617, EC 6.3.2.10). Catalysed by UDP-N-acetylmuramoyl-tripeptide--D-alanyl-D-alanine ligase: murF (NMBM04240196_0424).
- L-Homoserine <=> L-Aspartate 4-semialdehyde. L-Homoserine + NAD+ <=> L-Aspartate 4-semialdehyde + NADH + H+ (R01773, EC 1.1.1.3). Catalysed by homoserine dehydrogenase: hom (NMBM04240196_0976).
- L-Homoserine <=> L-Aspartate 4-semialdehyde. L-Homoserine + NADP+ <=> L-Aspartate 4-semialdehyde + NADPH + H+ (R01775, EC 1.1.1.3). Catalysed by homoserine dehydrogenase: hom.

Modules complete in this genome:
- Lysine biosynthesis, succinyl-DAP pathway, aspartate => lysine (M00016)
